Path2Models BMID000000142202: Biotin metabolism
Organism: Chlamydia trachomatis serovar D (strain D-EC)
13 reactions and 7 genes.
The model assigns no subsystems; reactions are grouped by the KEGG pathway of their KEGG reaction, so a group may be only a fragment of its pathway. Arrows are two-way because the pipeline did not curate directions.

- H(+) + AMP + Holo-[carboxylase] <=> biotinyl-5'-AMP + Apo-[carboxylase] in the intracellular. Biotinyl-5'-AMP:apo-[carboxylase] ligase (AMP-forming) (EC 6.3.4.10, 6.3.4.11, 6.3.4.15, 6.3.4.9), encoded by CTDEC_0725.
- H(+) + ATP + biotin <=> diphosphate(3-) + biotinyl-5'-AMP in the intracellular. biotin:CoA ligase (AMP-forming) (EC 6.2.1.11, 6.3.4.10, 6.3.4.11, 6.3.4.15, 6.3.4.9), encoded by CTDEC_0725.
- diphosphate(3-) + AMP + pimeloyl-CoA(5-) <=> CoA + pimelate(2-) + ATP in the intracellular. 6-Carboxyhyxanoate:CoA ligase (AMP-forming) (EC 6.2.1.14), encoded by MetaCyc_GJU4_826_MONOMER.
- H(+) + NADPH + 3-Ketoglutaryl-[acp] methyl ester <=> NADP(+) + 3-Hydroxyglutaryl-[acp] methyl ester in the intracellular. 3-hydroxyglutaryl-[acp]-methyl-ester:NADP+ oxidoreductase (EC 1.1.1.100), encoded by CTDEC_0237.
- H2O + Enoylglutaryl-[acp] methyl ester <=> 3-Hydroxyglutaryl-[acp] methyl ester in the intracellular. 3-hydroxyglutaryl-[acp]-methyl-ester hydro-lyase (EC 4.2.1.59), encoded by CTDEC_0532.
- H(+) + NADPH + Enoylglutaryl-[acp] methyl ester <=> NADP(+) + Glutaryl-[acp] methyl ester in the intracellular. glutaryl-[acp]-methyl-ester:NADP+ oxidoreductase (EC 1.3.1.10), encoded by CTDEC_0104.
- CO(2) + holo-[acyl-carrier protein] + 3-Ketopimeloyl-[acp] methyl ester <=> carboxyacetyl-[acyl-carrier protein] + Glutaryl-[acp] methyl ester in the intracellular. glutaryl-[acp]-methyl-ester:malonyl-[acyl-carrier protein] C-acyltransferase (decarboxylating) (EC 2.3.1.179, 2.3.1.41), encoded by CTDEC_0770.
- CO(2) + holo-[acyl-carrier protein] + 3-Ketoglutaryl-[acp] methyl ester <=> carboxyacetyl-[acyl-carrier protein] + Malonyl-[acp] methyl ester in the intracellular. malonyl-[acyl-carrier protein]-methyl-ester:malonyl-[acyl-carrier protein] C-acyltransferase (EC 2.3.1.179, 2.3.1.41), encoded by CTDEC_0770.
- H(+) + NADPH + 3-Ketopimeloyl-[acp] methyl ester <=> NADP(+) + 3-Hydroxypimeloyl-[acp] methyl ester in the intracellular. 3-hydroxypimeloyl-[acp]-methyl-ester:NADP+ oxidoreductase (EC 1.1.1.100), encoded by CTDEC_0237.
- H2O + Enoylpimeloyl-[acp] methyl ester <=> 3-Hydroxypimeloyl-[acp] methyl ester in the intracellular. 3-hydroxypimeloyl-[acp]-methyl-ester hydro-lyase (EC 4.2.1.59), encoded by CTDEC_0532.
- H(+) + NADPH + Enoylpimeloyl-[acp] methyl ester <=> Pimelyl-[acyl-carrier protein] methyl ester + NADP(+) in the intracellular. pimelyl-[acyl-carrier protein]-methyl-ester:NADP+ oxidoreductase (EC 1.3.1.10), encoded by CTDEC_0104.
- H(+) + L-alanine zwitterion + pimeloyl-CoA(5-) <=> 8-amino-7-oxononanoic acid zwitterion + CoA + CO(2) in the intracellular. 6-Carboxyhexanoyl-CoA:L-alanine C-carboxyhexanoyltransferase (decarboxylating) (EC 2.3.1.47), encoded by CTDEC_0777 or MetaCyc_GJU4_826_MONOMER.
- 8-amino-7-oxononanoic acid zwitterion + CO(2) + holo-[acyl-carrier protein] <=> Pimelyl-[acyl-carrier protein] + L-alanine zwitterion in the intracellular. RXN-11484.c (EC 2.3.1.47), encoded by CTDEC_0777.

Genes: CTDEC_0725, CTDEC_0777, MetaCyc_GJU4_826_MONOMER, CTDEC_0237, CTDEC_0532, CTDEC_0104, CTDEC_0770